Glutamate metabolism in Enterococcus faecium E1622
Subsystem of AGORA2 Enterococcus faecium E1622, a genome-scale metabolic model of Enterococcus faecium E1622, version 2.01. It holds 5 reactions and 5 genes.

1. glutamate racemase (GLUR), EC 5.1.1.3
   D-Glutamate <-> L-glutamate  (cytosol)
   Genes: 1138905.3.310.peg
   MetaNetX MNXR31606

2. L-Alanine Transaminase (ALATA_L), EC 2.6.1.2
   2-Oxoglutarate + L-alanine <-> L-glutamate + Pyruvate  (cytosol)
   Genes: 1138905.3.187.peg
   Rhea 19456; KEGG R00258; MetaNetX MNXR95698

3. Glutamine Synthetase (GLNS), EC 6.3.1.2
   ATP + L-glutamate + Ammonium -> ADP + L-glutamine + proton + hydrogenphosphate  (cytosol)
   Genes: 1138905.3.1990_18.peg
   Rhea 16172; KEGG R00253; MetaNetX MNXR100024

4. glutaminase (GLUN), EC 1.4.1.13, 1.4.7.1, 3.5.1.2, 3.5.1.38, 4.3.3.6, 6.3.4.2, 6.3.5.2, 6.3.5.4, 6.3.5.5
   L-glutamine + Water -> L-glutamate + Ammonium  (cytosol)
   Genes: 1138905.3.479.peg
   Rhea 15892; KEGG R00256; MetaNetX MNXR100030

5. glutamate dehydrogenase (NADP) (GLUDy), EC 1.4.1.4
   L-glutamate + Water + Nicotinamide adenine dinucleotide phosphate <-> 2-Oxoglutarate + proton + Nicotinamide adenine dinucleotide phosphate - reduced + Ammonium  (cytosol)
   Genes: 1138905.3.787_8.peg
   MetaNetX MNXR82980